One subsystem of SRR9205936.asm1 (Gibbons-Lab/2021_microbiome_course_data), a genome-scale metabolic model of an organism or community that the file does not name: 5 reactions and 4 genes.
The model file names no subsystems; reactions are grouped by the subsystem or pathway that their identifiers have in BiGG, VMH, KEGG or MetaCyc, so a group may be only a fragment of its pathway.

reaction | equation | compartment | EC | gene rule | PMID
Nicotinate-mononucleotide adenylyltransferase | ATP + Deamino-NAD+ + L-Glutamine + H2O => AMP + L-Glutamate + H+ + NAD+ + Diphosphate | cytosol | 6.3.5.1 | k141_72_359 | -
Nicotinamide ribonucleotide phosphohydrolase | H2O + NMN => Phosphate + N Ribosylnicotinamide | cytosol | 3.1.3.-, 3.1.3.5 | k141_7_100 | -
Purine nucleoside phosphorylase | Phosphate + N Ribosylnicotinamide <=> H+ + Nicotinamide + Alpha-D-Ribose 1-phosphate | cytosol | 2.4.2.1 | k141_13_5 or k141_58_13 | -
Nucleotide phosphatase | H+ + Nicotinate + Alpha-D-Ribose 1-phosphate => Nicotinate D-ribonucleoside + Phosphate | cytosol | 2.4.2.1 | k141_13_5 | -
5'-nucleotidase | H2O + Nicotinate D-ribonucleotide => Nicotinate D-ribonucleoside + Phosphate | cytosol | 3.1.3.-, 3.1.3.5 | k141_7_100 | -

Genes: k141_72_359, k141_7_100, k141_13_5, k141_58_13

Subsystem: NAD Metabolism